One subsystem of AGORA2 Lactobacillus iners UPII 143 D, a genome-scale metabolic model of Lactobacillus iners UPII 143 D, version 2.01: 54 reactions and 41 genes.
Reactions are grouped by the subsystem they have in other AGORA2 strains.

reaction | equation | compartment | EC | gene rule | PMID
2,3-Cyclic UMP 3-nucleotidohydrolase | 2,3-cyclic UMP(1-) + H2O => 3-UMP(2-) + H+ | cytoplasm | 3.1.4.16 | WP_006732426.1 | -
2,3-Cyclic CMP 3-nucleotidohydrolase | 2,3-Cyclic CMP + H2O => 3-cmp + H+ | cytoplasm | 3.1.4.16 | WP_006732426.1 | -
2,3-Cyclic AMP 3-nucleotidohydrolase | 2,3-Cyclic AMP + H2O => 3-AMP(2-) + H+ | cytoplasm | 3.1.4.16 | WP_006732426.1 | -
2,3-Cyclic GMP 3-nucleotidohydrolase | 2,3-Cyclic GMP + H2O => 3-GMP + H+ | cytoplasm | 3.1.4.16 | WP_006732426.1 | -
Adenylate Kinase | AMP + ATP <=> 2 ADP | cytoplasm | 2.7.4.3 | 928327.3.1087_17.peg | -
adenylate kinase (dTTP) | AMP + dTTP <=> ADP + dTDP | cytoplasm | - | 928327.3.1087_17.peg | -
Adentylate Kinase (GTP) | AMP + GTP <=> ADP + GDP | cytoplasm | 2.7.4.10, 2.7.4.4 | 928327.3.1087_17.peg | -
Adenylate Cyclase | ATP => 3,5-cyclic AMP(1-) + Diphosphate | cytoplasm | 4.6.1.1 | HMPREF0522_RS01025 or WP_006732719.1 or WP_006732719.1 or HMPREF0522_RS01025 | -
Adenosine Kinase | Adenosine + ATP => ADP + AMP + H+ | cytoplasm | 2.7.1.20, 2.7.1.74 | HMPREF0522_RS04600 or WP_006737432.1 | -
ADPribose Diphosphatase | ADPribose + H2O => AMP + 2 H+ + alpha-D-Ribose 5-phosphate | cytoplasm | 3.6.1.13 | WP_006730937.1 or HMPREF0522_RS02775 or WP_006732675.1 or HMPREF0522_RS04945 | -
3, 5-Bisphosphate Nucleotidase | H2O + adenosine 3,5-bismonophosphate(4-) => AMP + phosphate | cytoplasm | 3.1.3.7, 3.1.3.97 | - | -
CTP Synthase (NH3) | ATP + Ammonium + UTP => ADP + CTP + 2 H+ + phosphate | cytoplasm | 6.3.4.2 | HMPREF0522_RS00205 | -
adenylate kinase (CTP) | AMP + CTP <=> ADP + CDP | cytoplasm | - | 928327.3.1087_17.peg | -
Cytidylate Kinase (CMP) | ATP + CMP <=> ADP + CDP | cytoplasm | 2.7.4.14, 2.7.4.25 | HMPREF0522_RS03605 or WP_006737385.1 | -
Ribonucleoside-Diphosphate Reductase (CDP) | CDP + Reduced thioredoxin => dCDP + H2O + Oxidized thioredoxin | cytoplasm | 1.17.4.1 | HMPREF0522_RS05155 and HMPREF0522_RS05160 and HMPREF0522_RS05150 | -
adenylate kinase (dCTP) | AMP + dCTP <=> ADP + dCDP | cytoplasm | - | 928327.3.1087_17.peg | -
Cytidylate Kinase (dCMP) | ATP + dCMP <=> ADP + dCDP | cytoplasm | 2.7.4.13, 2.7.4.14, 2.7.4.25 | WP_006737385.1 or HMPREF0522_RS03605 | -
ribonucleoside-triphosphate reductase (CTP) | CTP + Reduced thioredoxin => dCTP + H2O + Oxidized thioredoxin | cytoplasm | 1.17.4.2 | HMPREF0522_RS04805 | -
ATPcytidine 5-Phosphotransferase | ATP + Cytidine => ADP + CMP + H+ | cytoplasm | 2.7.1.213, 2.7.1.48 | HMPREF0522_RS02045 or udk | -
cytidine kinase (GTP) | Cytidine + GTP => CMP + GDP + H+ | cytoplasm | 2.7.1.213, 2.7.1.48 | HMPREF0522_RS02045 or udk | -
ITPcytidine 5-phosphotransferase | Cytidine + ITP(3-) => CMP + H+ + IDP(3-) | cytoplasm | 2.7.4.14 | WP_006737385.1 or HMPREF0522_RS03605 | -
UTPcytidine 5-phosphotransferase | Cytidine + UTP => CMP + H+ + UDP | cytoplasm | 2.7.1.48 | udk or HMPREF0522_RS02045 | -
Deoxyadenosine Kinase | ATP + 2-deoxyadenosine => ADP + dAMP(2-) + H+ | cytoplasm | 2.7.1.145, 2.7.1.74, 2.7.1.76 | (HMPREF0522_RS05345 or HMPREF0522_RS05340 or G6Z82_RS00165) and (HMPREF0522_RS05340 or HMPREF0522_RS05345) | -
ATP:AMP Phosphotransferase Ec:2.7.4.11 | ATP + dAMP(2-) <=> ADP + dADP | cytoplasm | 2.7.4.11 | G6Z82_RS05810 or HMPREF0522_RS05570 | -
adenylate kinase (dATP) | AMP + dATP <=> ADP + dADP | cytoplasm | - | 928327.3.1087_17.peg | -
guanylate kinase (GMPdATP) | dATP + GMP <=> dADP + GDP | cytoplasm | 2.7.4.8 | WP_006732313.1 or WP_006737176.1 or HMPREF0522_RS00170 or HMPREF0522_RS02095 | -
Deoxyuridine Kinase (ATP:Deoxyuridine) | ATP + Deoxyuridine => ADP + dUMP + H+ | cytoplasm | 2.7.1.145, 2.7.1.21 | HMPREF0522_RS02410 or G6Z82_RS04365 | -
Thymidylate Synthase | dUMP + 5,10-Methylenetetrahydrofolate => 7,8-Dihydrofolate + dTMP | cytoplasm | 2.1.1.45 | 928327.3.229_20.peg | -
DTMP Kinase | ATP + dTMP => ADP + dTDP | cytoplasm | 2.7.4.12, 2.7.4.13, 2.7.4.9 | HMPREF0522_RS01465 or tmk | -
ATP:dUMP Phosphotransferase | ATP + dUMP <=> ADP + dUDP | cytoplasm | 3.2.1.18 | WP_006737176.1 or WP_006732313.1 or HMPREF0522_RS00170 or HMPREF0522_RS02095 or tmk | -
adenylate kinase (dUTP) | AMP + dUTP <=> ADP + dUDP | cytoplasm | - | 928327.3.1087_17.peg | -
Guanosine ribohydrolase | Guanosine + H2O => Guanine + D-ribose | cytoplasm | 3.2.2.1 | HMPREF0522_RS03700 or HMPREF0522_RS01960 | -
Inosine hydrolase | H2O + Inosine => Hypoxanthine + D-ribose | cytoplasm | 3.2.2.8 | HMPREF0522_RS03700 or HMPREF0522_RS01960 or WP_006737395.1 | -
ATP:nucleoside-phosphate phosphotransferase | ATP + Nucleoside phosphate <=> ADP + Nucleoside diphosphate | cytoplasm | - | WP_006737176.1 or WP_006732313.1 or HMPREF0522_RS00170 or HMPREF0522_RS02095 | -
Ribonucleoside-Diphosphate Reductase (ADP) | ADP + Reduced thioredoxin => dADP + H2O + Oxidized thioredoxin | cytoplasm | 1.17.4.1 | HMPREF0522_RS05160 and HMPREF0522_RS05155 and HMPREF0522_RS05150 | -
Ribonucleoside-Diphosphate Reductase (GDP) | GDP + Reduced thioredoxin => dGDP + H2O + Oxidized thioredoxin | cytoplasm | 1.17.4.1 | HMPREF0522_RS05150 and HMPREF0522_RS05155 and HMPREF0522_RS05160 | -
adenylate kinase (dGTP) | AMP + dGTP <=> ADP + dGDP | cytoplasm | - | 928327.3.1087_17.peg | -
Deoxyguanylate Kinase (dGMP:ATP) | ATP + dGMP <=> ADP + dGDP | cytoplasm | 2.7.4.12, 2.7.4.13, 2.7.4.8 | WP_006737176.1 or WP_006732313.1 or HMPREF0522_RS02095 or HMPREF0522_RS00170 or HMPREF0522_RS00170 or HMPREF0522_RS02095 or WP_006737176.1 or WP_006732313.1 | -
Ribonucleoside-Diphosphate Reductase (UDP) | Reduced thioredoxin + UDP => dUDP + H2O + Oxidized thioredoxin | cytoplasm | 1.17.4.1 | HMPREF0522_RS05150 and HMPREF0522_RS05155 and HMPREF0522_RS05160 | -
ribonucleoside-triphosphate reductase (ATP) | ATP + Reduced thioredoxin => dATP + H2O + Oxidized thioredoxin | cytoplasm | 1.17.4.2 | HMPREF0522_RS04805 | -
ribonucleoside-triphosphate reductase (GTP) | GTP + Reduced thioredoxin => dGTP + H2O + Oxidized thioredoxin | cytoplasm | 1.17.4.2 | HMPREF0522_RS04805 | -
Nucleoside triphosphate tripolyhydrolase | dGTP + H2O => Deoxyguanosine + triphosphate(5-) | cytoplasm | 3.1.5.1 | HMPREF0522_RS00220 | -
ATP:Deoxyguanosine 5-Phosphotransferase | ATP + Deoxyguanosine => ADP + dGMP + H+ | cytoplasm | 2.7.1.113 | ((HMPREF0522_RS05345 or HMPREF0522_RS05340) and (HMPREF0522_RS05340 or HMPREF0522_RS05345 or G6Z82_RS00165)) or HMPREF0522_RS05340 or HMPREF0522_RS05345 | -
adenylate kinase (Inorganic triphosphate) | AMP + triphosphate(5-) <=> ADP + Diphosphate | cytoplasm | 2.7.4.3 | G6Z82_RS05810 or HMPREF0522_RS05570 | -
ribonucleoside-triphosphate reductase (UTP) | Reduced thioredoxin + UTP => dUTP + H2O + Oxidized thioredoxin | cytoplasm | 1.17.4.2 | HMPREF0522_RS04805 | -
Thymidine Kinase (ATP:Thymidine) | ATP + Thymidine => ADP + dTMP + H+ | cytoplasm | 2.7.1.145, 2.7.1.21 | G6Z82_RS04365 or HMPREF0522_RS02410 | -
UMP Kinase | ATP + UMP <=> ADP + UDP | cytoplasm | 2.7.4.14, 2.7.4.22, 2.7.4.4 | HMPREF0522_RS05570 or G6Z82_RS05810 or WP_006732313.1 or WP_006737176.1 or HMPREF0522_RS00170 or HMPREF0522_RS02095 | -
Uridine triphosphate:AMP phosphotransferase | AMP + UTP <=> ADP + UDP | cytoplasm | 2.7.4.10 | 928327.3.1087_17.peg | -
Xanthosine hydrolase | H2O + xanthosine => D-ribose + Xanthine | cytoplasm | 3.2.2.8 | HMPREF0522_RS01960 or HMPREF0522_RS03700 | -
Adenylosuccinate Synthase | L-aspartate + GTP + IMP => N6-(1,2-Dicarboxyethyl)-AMP + GDP + 2 H+ + phosphate | cytoplasm | 6.3.4.4 | 928327.3.694.peg | -
Guanylate Kinase (GMP:ATP) | ATP + GMP <=> ADP + GDP | cytoplasm | 2.7.4.8 | HMPREF0522_RS00170 or HMPREF0522_RS02095 or WP_006737176.1 or WP_006732313.1 or HMPREF0522_RS00170 or HMPREF0522_RS02095 or WP_006732313.1 or WP_006737176.1 | -
GMP Reductase | GMP + 2 H+ + NADPH => IMP + NADP+ + Ammonium | cytoplasm | 1.7.1.7 | 928327.3.695.peg | -
IMP Dehydrogenase | H2O + IMP + NAD+ => H+ + NADH + Xanthosine 5-phosphate | cytoplasm | 1.1.1.205 | 928327.3.1158_19.peg | -
GMP Synthase | ATP + L-glutamine + H2O + Xanthosine 5-phosphate => AMP + L-glutamate + GMP + 2 H+ + Diphosphate | cytoplasm | 6.3.5.2 | 928327.3.128_17.peg | -

Subsystem: Nucleotide interconversion